AGORA2 Klebsiella pneumoniae 646 1568: Beta-alanine metabolism
Organism: Klebsiella pneumoniae 646 1568
8 reactions and 28 genes.
Reactions are grouped by the subsystem they have in other AGORA2 strains.

- 4-Aminobutanal + H2O + NAD+ → 4-Aminobutanoate + 2 H+ + NADH in the cytoplasm. Aminobutyraldehyde Dehydrogenase (EC 1.2.1.-, 1.2.1.19, 1.2.1.3), encoded by WP_004150814.1 or WP_004152003.1 or WP_004151568.1 or WP_004151779.1 or WP_004151810.1 or WP_004151035.1 or J054_RS17735 or J054_RS07120 or J054_RS08970 or WP_002901243.1 or WP_002915818.1 or J054_RS00420 or J054_RS00400 or J054_RS10500 or WP_004884666.1 or WP_002913227.1 or WP_002920570.1 or J054_RS21855 or J054_RS15735. Rhea 19108; KEGG R02549; MetaNetX MNXR95191.
- 4-Aminobutanal + H2O + NADP+ ⇌ 4-Aminobutanoate + 2 H+ + NADPH in the cytoplasm. 4-Aminobutyraldehyde:nad[c]+ oxidoreductase (EC 1.2.1.3), encoded by WP_004151810.1 or WP_004151779.1 or WP_004151035.1 or J054_RS17735 or WP_004152003.1 or WP_004150814.1 or WP_004151568.1 or WP_002901243.1 or WP_002915818.1 or J054_RS07120 or J054_RS08970. MetaNetX MNXR14923.
- L-aspartate + H+ → beta-alanine + CO2 in the cytoplasm. Aspartate 1-Decarboxylase (EC 4.1.1.11, 4.1.1.15), encoded by 1304924.3.4206.peg. Rhea 19500; KEGG R00489; MetaNetX MNXR96077.
- Anserine + H2O ⇌ 3-Methylhistidine + beta-alanine in the cytoplasm. beta-Alanyl-N(pai)-methyl-L-histidine hydrolase, encoded by WP_004152060.1.
- beta-Alanopine + H2O + NAD+ ⇌ beta-alanine + H+ + NADH + Pyruvate in the cytoplasm. N-(D-1-carboxyethyl)-beta-alanine:NAD+ oxidoreductase(beta-alanine-forming), encoded by WP_002888320.1 or J054_RS14350 or WP_002894255.1.
- H2O + N-Acetyl-beta-alanine ⇌ Acetate + beta-alanine in the cytoplasm. N-Acetyl-beta-alanine amidohydrolase, encoded by WP_002894747.1 or J054_RS20330.
- beta-Alanyl-CoA ⇌ H+ + Ammonium + acryloyl-CoA(4-) in the cytoplasm. beta-Alanyl-CoA cmmonia-lyase, encoded by J054_RS24995 or WP_004146283.1.
- beta-Aminopropion aldehyde + H2O + NAD+ → beta-alanine + 2 H+ + NADH in the cytoplasm. Beta-Aminopropion Aldehyde:NAD+ Oxidoreductase, encoded by WP_004151568.1 or WP_004150814.1 or WP_004152003.1 or J054_RS17735 or WP_004151035.1 or WP_004151810.1 or WP_004151779.1 or J054_RS08970 or J054_RS07120 or WP_002915818.1 or WP_002901243.1 or J054_RS15735. MetaNetX MNXR95891.